Bifidobacterium_pseudocatenulatum (ChildrenGutMicrobialGEMs): Propanoate metabolism
Organism: Bifidobacterium pseudocatenulatum
4 reactions.

reaction | equation | compartment | EC | gene rule | PMID
rxn04794: Acetyl-CoA:formate C-acetyltransferase | CoA + 2-Oxobutyrate ⇌ Formate + Propionyl-CoA | cyrosol | 2.3.1.- | - | -
rxn00670: acetyl-CoA:phosphate acetyltransferase | H+ + Phosphate + Propionyl-CoA ⇌ CoA + Propionyl phosphate | cyrosol | 2.3.1.- | - | -
rxn00985: ATP:acetate phosphotransferase | H+ + ATP + Propionate ⇌ ADP + Propionyl phosphate | cyrosol | 2.7.2.1 | - | -
rxn01615: Propane-1,2-diol:NAD+ oxidoreductase | NAD + 1,2-Propanediol ⇌ H+ + NADH + L-Lactaldehyde | cyrosol | 1.1.1.77 | - | -